Biosynthesis of amino acids - Ochotona curzoniae (black-lipped pika)
KEGG pathway ocz01230
Organism: Ochotona curzoniae (black-lipped pika) (Eukaryotes > Animals > Mammals > Lagomorpha)
Derived from the reference map by orthology, which does not show that the pathway is active here.
Class: Pathway map

[Glycolysis, core module involving three-carbon compounds (module M00002, complete in this genome)]
1) Glycerone phosphate <=> D-Glyceraldehyde 3-phosphate. D-Glyceraldehyde 3-phosphate <=> Glycerone phosphate (R01015, EC 5.3.1.1). Catalysed by triosephosphate isomerase (TIM): TPI1 (121155461).
2) D-Glyceraldehyde 3-phosphate <=> 3-Phospho-D-glyceroyl phosphate. D-Glyceraldehyde 3-phosphate + Orthophosphate + NAD+ <=> 3-Phospho-D-glyceroyl phosphate + NADH + H+ (R01061, EC 1.2.1.12). Catalysed by glyceraldehyde 3-phosphate dehydrogenase (phosphorylating): 121144679, GAPDH (121155451).
3) 3-Phospho-D-glyceroyl phosphate <=> 3-Phospho-D-glycerate. ATP + 3-Phospho-D-glycerate <=> ADP + 3-Phospho-D-glyceroyl phosphate (R01512, EC 2.7.2.3). Catalysed by phosphoglycerate kinase: PGK2 (121158644), PGK1 (121169023).
4) 3-Phospho-D-glycerate <=> 2-Phospho-D-glycerate. 2-Phospho-D-glycerate <=> 3-Phospho-D-glycerate (R01518, EC 5.4.2.11). Catalysed by 2,3-bisphosphoglycerate-dependent phosphoglycerate mutase: PGAM2 (121145677), PGAM1 (121164274).
5) 2-Phospho-D-glycerate <=> Phosphoenolpyruvate. 2-Phospho-D-glycerate <=> Phosphoenolpyruvate + H2O (R00658, EC 4.2.1.11). Catalysed by enolase 1/2/3: ENO2 (121155464), ENO1 (121161468), 121169321, ENO3 (121170230); enolase 4: ENO4 (121163963).
6) Phosphoenolpyruvate => Pyruvate. ATP + Pyruvate <=> ADP + Phosphoenolpyruvate (R00200, EC 2.7.1.40). Catalysed by pyruvate kinase: PKM (121149375); pyruvate kinase isozymes R/L: PKLR (121168452).

[Urea cycle (module M00029, complete in this genome)]
1) Ammonia => Carbamoyl phosphate. 2 ATP + Ammonia + CO2 + H2O <=> 2 ADP + Orthophosphate + Carbamoyl phosphate (R00149, EC 6.3.4.16). Catalysed by carbamoyl-phosphate synthase (ammonia): CPS1 (121159448).
2) Carbamoyl phosphate + L-Ornithine => L-Citrulline. Carbamoyl phosphate + L-Ornithine <=> Orthophosphate + L-Citrulline (R01398, EC 2.1.3.3). Catalysed by ornithine carbamoyltransferase: OTC (121170570).
3) L-Citrulline + L-Aspartate => N-(L-Arginino)succinate. ATP + L-Citrulline + L-Aspartate <=> AMP + Diphosphate + N-(L-Arginino)succinate (R01954, EC 6.3.4.5). Catalysed by argininosuccinate synthase: ASS1 (121172570).
4) N-(L-Arginino)succinate => L-Arginine + Fumarate. N-(L-Arginino)succinate <=> Fumarate + L-Arginine (R01086, EC 4.3.2.1). Catalysed by argininosuccinate lyase: ASL (121151919).
5) L-Arginine => L-Ornithine + Urea. L-Arginine + H2O <=> L-Ornithine + Urea (R00551, EC 3.5.3.1). Catalysed by arginase: ARG1 (121146106), ARG2 (121153021).

[Pentose phosphate pathway, non-oxidative phase, fructose-6P => ribose-5P (module M00007, complete in this genome)]
1) D-Fructose 6-phosphate + D-Glyceraldehyde 3-phosphate <=> D-Erythrose 4-phosphate + D-Xylulose 5-phosphate (R01067, EC 2.2.1.1). Catalysed by transketolase: TKTL2 (121150477), TKTL1 (121152573), TKT (121165779).
2) D-Erythrose 4-phosphate + D-Fructose 6-phosphate <=> Sedoheptulose 7-phosphate + D-Glyceraldehyde 3-phosphate. Sedoheptulose 7-phosphate + D-Glyceraldehyde 3-phosphate <=> D-Erythrose 4-phosphate + D-Fructose 6-phosphate (R08575, EC 2.2.1.2). Catalysed by transaldolase: TALDO1 (121150048).
3) Sedoheptulose 7-phosphate + D-Glyceraldehyde 3-phosphate <=> D-Ribose 5-phosphate + D-Xylulose 5-phosphate (R01641, EC 2.2.1.1). Catalysed by transketolase: TKTL2, TKTL1, TKT.
4) D-Xylulose 5-phosphate <=> D-Ribulose 5-phosphate. D-Ribulose 5-phosphate <=> D-Xylulose 5-phosphate (R01529, EC 5.1.3.1). Catalysed by ribulose-phosphate 3-epimerase: RPE (121159445).
5) D-Ribulose 5-phosphate <=> D-Ribose 5-phosphate. D-Ribose 5-phosphate <=> D-Ribulose 5-phosphate (R01056, EC 5.3.1.6). Catalysed by ribose 5-phosphate isomerase A: RPIA (121165103), 121168136.

[Citrate cycle, first carbon oxidation, oxaloacetate => 2-oxoglutarate (module M00010, complete in this genome)]
1) Oxaloacetate + Acetyl-CoA => Citrate. Citrate + CoA <=> Acetyl-CoA + H2O + Oxaloacetate (R00351, EC 2.3.3.1). Catalysed by citrate synthase: CS (121158734).
2) Citrate => Isocitrate. Citrate <=> cis-Aconitate + H2O (R01325, EC 4.2.1.3). Catalysed by aconitate hydratase: ACO1 (121145085), ACO2 (121160722). Then: Isocitrate <=> cis-Aconitate + H2O (R01900, EC 4.2.1.3). Catalysed by aconitate hydratase: ACO1, ACO2. Alternatively: Citrate <=> Isocitrate (R01324, EC 4.2.1.3). Catalysed by aconitate hydratase: ACO1, ACO2.
3) Isocitrate => 2-Oxoglutarate. Isocitrate + NADP+ <=> Oxalosuccinate + NADPH + H+ (R01899, EC 1.1.1.42). Catalysed by isocitrate dehydrogenase: IDH2 (121148885), IDH1 (121159436), 121166305. Then: Oxalosuccinate <=> 2-Oxoglutarate + CO2 (R00268, EC 1.1.1.42). Catalysed by isocitrate dehydrogenase: IDH2, IDH1, 121166305. Alternatively: Isocitrate + NADP+ <=> 2-Oxoglutarate + CO2 + NADPH + H+ (R00267, EC 1.1.1.42). Catalysed by isocitrate dehydrogenase: IDH2, IDH1, 121166305. Alternatively: Isocitrate + NAD+ <=> 2-Oxoglutarate + CO2 + NADH + H+ (R00709, EC 1.1.1.41). Catalysed by isocitrate dehydrogenase (NAD+): IDH3A (121148967), IDH3G (121152499), IDH3B (121157451), 121166713.

[Serine biosynthesis, glycerate-3P => serine (module M00020, complete in this genome)]
1) 3-Phospho-D-glycerate <=> 3-Phosphonooxypyruvate. 3-Phospho-D-glycerate + NAD+ <=> 3-Phosphonooxypyruvate + NADH + H+ (R01513, EC 1.1.1.95). Catalysed by D-3-phosphoglycerate dehydrogenase / 2-oxoglutarate reductase: 121166472, PHGDH (121168515).
2) 3-Phosphonooxypyruvate <=> O-Phospho-L-serine. O-Phospho-L-serine + 2-Oxoglutarate <=> 3-Phosphonooxypyruvate + L-Glutamate (R04173, EC 2.6.1.52). Catalysed by phosphoserine aminotransferase: PSAT1 (121162040).
3) O-Phospho-L-serine => L-Serine. O-Phospho-L-serine + H2O <=> L-Serine + Orthophosphate (R00582, EC 3.1.3.3). Catalysed by phosphoserine phosphatase: PSPH (121151924).

[Proline biosynthesis, glutamate => proline (module M00015, complete in this genome)]
1) L-Glutamate => L-Glutamyl 5-phosphate. ATP + L-Glutamate <=> ADP + L-Glutamyl 5-phosphate (R00239, EC 2.7.2.11). Catalysed by delta-1-pyrroline-5-carboxylate synthetase: ALDH18A1 (121164295).
2) L-Glutamyl 5-phosphate => L-Glutamate 5-semialdehyde. L-Glutamate 5-semialdehyde + Orthophosphate + NADP+ <=> L-Glutamyl 5-phosphate + NADPH + H+ (R03313, EC 1.2.1.41). Catalysed by delta-1-pyrroline-5-carboxylate synthetase: ALDH18A1.
3) L-Glutamate 5-semialdehyde => (S)-1-Pyrroline-5-carboxylate. L-Glutamate 5-semialdehyde <=> (S)-1-Pyrroline-5-carboxylate + H2O (R03314). Non-enzymatic.
4) (S)-1-Pyrroline-5-carboxylate => L-Proline. L-Proline + NADP+ <=> (S)-1-Pyrroline-5-carboxylate + NADPH + H+ (R01251, EC 1.5.1.2). Catalysed by pyrroline-5-carboxylate reductase: PYCR2 (121148065), PYCR3 (121163920).

[Cysteine biosynthesis, homocysteine + serine => cysteine (module M00338, complete in this genome)]
1) L-Serine + L-Homocysteine => L-Cystathionine. L-Serine + L-Homocysteine <=> L-Cystathionine + H2O (R01290, EC 4.2.1.22). Catalysed by cystathionine beta-synthase: CBS (121160681).
2) L-Cystathionine => L-Cysteine. L-Cystathionine + H2O <=> L-Cysteine + Ammonia + 2-Oxobutanoate (R01001, EC 4.4.1.1). Catalysed by cystathionine gamma-lyase: CTH (121161041).

[Further reactions]
- 3-Methyl-2-oxobutanoic acid <=> L-Valine. L-Valine + 2-Oxoglutarate <=> 3-Methyl-2-oxobutanoic acid + L-Glutamate (R01214, EC 2.6.1.42). Catalysed by branched-chain amino acid aminotransferase: BCAT1 (121148390), BCAT2 (121154848).
- (S)-3-Methyl-2-oxopentanoic acid <=> L-Isoleucine. L-Isoleucine + 2-Oxoglutarate <=> (S)-3-Methyl-2-oxopentanoic acid + L-Glutamate (R02199, EC 2.6.1.42). Catalysed by branched-chain amino acid aminotransferase: BCAT1, BCAT2.
- L-Homocysteine => L-Methionine. 5-Methyltetrahydrofolate + L-Homocysteine <=> Tetrahydrofolate + L-Methionine (R00946, EC 2.1.1.13). Catalysed by 5-methyltetrahydrofolate--homocysteine methyltransferase: MTR (121147945).
- L-Glutamate => N-Acetyl-L-glutamate. Acetyl-CoA + L-Glutamate <=> CoA + N-Acetyl-L-glutamate (R00259, EC 2.3.1.1). Catalysed by N-acetylglutamate synthase: NAGS (121162283).
- L-Threonine => 2-Oxobutanoate. L-Threonine <=> 2-Oxobutanoate + Ammonia (R00996, EC 4.3.1.19). Catalysed by L-serine/L-threonine ammonia-lyase: SDSL (121160777), SDS (121160778).
- L-Methionine => S-Adenosyl-L-methionine. Orthophosphate + Diphosphate + S-Adenosyl-L-methionine <=> ATP + L-Methionine + H2O (R00177, EC 2.5.1.6). Catalysed by S-adenosylmethionine synthetase: MAT1A (121149814), MAT2B (121159353), MAT2A (121165130).
- N-Acetylornithine => L-Ornithine. N-Acetylornithine + H2O <=> Acetate + L-Ornithine (R00669, EC 3.5.1.14). Catalysed by aminoacylase: 121165747, 121165748.
- D-Fructose 6-phosphate <=> D-Fructose 1,6-bisphosphate. ATP + D-Fructose 6-phosphate <=> ADP + D-Fructose 1,6-bisphosphate (R00756, EC 2.7.1.11). Catalysed by 6-phosphofructokinase 1: PFKP (121147959), PFKM (121155526), PFKL (121160694).
- D-Fructose 1,6-bisphosphate <=> D-Glyceraldehyde 3-phosphate. D-Fructose 1,6-bisphosphate <=> Glycerone phosphate + D-Glyceraldehyde 3-phosphate (R01068, EC 4.1.2.13). Catalysed by fructose-bisphosphate aldolase, class I: ALDOA (121151564), 121166714, 121169210, ALDOC (121170396), 121170501, ALDOB (121172471).
- Phenylpyruvate => L-Phenylalanine. L-Phenylalanine + 2-Oxoglutarate <=> Phenylpyruvate + L-Glutamate (R00694, EC 2.6.1.1). Catalysed by aspartate aminotransferase, cytoplasmic: GOT1L1 (121149929), GOT1 (121164255); aspartate aminotransferase, mitochondrial: GOT2 (121158038).
- 3-(4-Hydroxyphenyl)pyruvate => L-Tyrosine. L-Tyrosine + 2-Oxoglutarate <=> 3-(4-Hydroxyphenyl)pyruvate + L-Glutamate (R00734, EC 2.6.1.1). Catalysed by aspartate aminotransferase, cytoplasmic: GOT1L1, GOT1; aspartate aminotransferase, mitochondrial: GOT2.
- Pyruvate => Oxaloacetate. ATP + Pyruvate + HCO3- <=> ADP + Orthophosphate + Oxaloacetate (R00344, EC 6.4.1.1). Catalysed by pyruvate carboxylase: PC (121150192).
- L-Aspartate <=> Oxaloacetate. L-Aspartate + 2-Oxoglutarate <=> Oxaloacetate + L-Glutamate (R00355, EC 2.6.1.1). Catalysed by aspartate aminotransferase, cytoplasmic: GOT1L1, GOT1; aspartate aminotransferase, mitochondrial: GOT2.
- L-Aspartate => L-Asparagine. ATP + L-Aspartate + L-Glutamine + H2O <=> AMP + Diphosphate + L-Asparagine + L-Glutamate (R00578, EC 6.3.5.4). Catalysed by asparagine synthase (glutamine-hydrolysing): ASNS (121145820).
- L-Glutamate => L-Glutamine. ATP + L-Glutamate + Ammonia <=> ADP + Orthophosphate + L-Glutamine (R00253, EC 6.3.1.2). Catalysed by glutamine synthetase: GLUL (121159893).
- L-Threonine <=> Glycine. L-Threonine <=> Glycine + Acetaldehyde (R00751, EC 4.1.2.48). Catalysed by threonine aldolase: 121162396.
- Glycine <=> L-Serine. 5,10-Methylenetetrahydrofolate + Glycine + H2O <=> Tetrahydrofolate + L-Serine (R00945, EC 2.1.2.1). Catalysed by glycine hydroxymethyltransferase: SHMT1 (121152442), SHMT2 (121158497).
- L-Serine => Pyruvate. L-Serine <=> Pyruvate + Ammonia (R00220, EC 4.3.1.17, 4.3.1.19). Catalysed by L-serine/L-threonine ammonia-lyase: SDSL, SDS.
- 2-Oxoglutarate <=> L-Glutamate. L-Alanine + 2-Oxoglutarate <=> Pyruvate + L-Glutamate (R00258, EC 2.6.1.2). Catalysed by alanine transaminase: GPT2 (121158110), GPT (121163844), 121167763.
- (S)-1-Pyrroline-5-carboxylate => L-Proline. L-Proline + NAD+ <=> (S)-1-Pyrroline-5-carboxylate + NADH + H+ (R01248, EC 1.5.1.2). Catalysed by pyrroline-5-carboxylate reductase: PYCR2, PYCR3.
- L-Phenylalanine => L-Tyrosine. Tetrahydrobiopterin + L-Phenylalanine + Oxygen <=> Dihydrobiopterin + L-Tyrosine + H2O (R01795, EC 1.14.16.1). Catalysed by phenylalanine-4-hydroxylase: PAH (121159442).
- L-Leucine <=> 4-Methyl-2-oxopentanoate. L-Leucine + 2-Oxoglutarate <=> 4-Methyl-2-oxopentanoate + L-Glutamate (R01090, EC 2.6.1.42). Catalysed by branched-chain amino acid aminotransferase: BCAT1, BCAT2.

[Modules complete in this genome]
- Serine biosynthesis, glycerate-3P => serine (M00020)
- Urea cycle (M00029)
- Cysteine biosynthesis, homocysteine + serine => cysteine (M00338)
- Citrate cycle, first carbon oxidation, oxaloacetate => 2-oxoglutarate (M00010)
- Glycolysis, core module involving three-carbon compounds (M00002)
- Pentose phosphate pathway, non-oxidative phase, fructose-6P => ribose-5P (M00007)
- Proline biosynthesis, glutamate => proline (M00015)
- Arginine biosynthesis, ornithine => arginine (M00844)
